# Metabolic pathways - Bifidobacterium eulemuris (part 2 of 4)
KEGG pathway beu01100
Organism: Bifidobacterium eulemuris (Prokaryotes > Bacteria > Actinomycetota > Bifidobacterium)
Derived from the reference map by orthology, which does not show that the pathway is active here.

## Leucine biosynthesis, 2-oxoisovalerate => 2-oxoisocaproate (module M00432, complete in this genome)
2. alpha-Isopropylmalate => (2R,3S)-3-Isopropylmalate. alpha-Isopropylmalate <=> 2-Isopropylmaleate + H2O (R03968, EC 4.2.1.33). Catalysed by 3-isopropylmalate/(R)-2-methylmalate dehydratase large subunit: leuC (BE0216_08725); 3-isopropylmalate/(R)-2-methylmalate dehydratase small subunit: leuD (BE0216_08730). Then: (2R,3S)-3-Isopropylmalate <=> 2-Isopropylmaleate + H2O (R04001, EC 4.2.1.33). Catalysed by 3-isopropylmalate/(R)-2-methylmalate dehydratase large subunit: leuC; 3-isopropylmalate/(R)-2-methylmalate dehydratase small subunit: leuD.
3. (2R,3S)-3-Isopropylmalate <=> 4-Methyl-2-oxopentanoate. (2R,3S)-3-Isopropylmalate + NAD+ <=> (2S)-2-Isopropyl-3-oxosuccinate + NADH + H+ (R04426, EC 1.1.1.85). Catalysed by 3-isopropylmalate dehydrogenase: BE0216_09930. Then: 4-Methyl-2-oxopentanoate + CO2 <=> (2S)-2-Isopropyl-3-oxosuccinate (R01652). Non-enzymatic.

## dTDP-L-Rha biosynthesis, Glc-1P => dTDP-L-Rha (module M00793, complete in this genome)
1. D-Glucose 1-phosphate <=> dTDP-glucose. dTTP + D-Glucose 1-phosphate <=> Diphosphate + dTDP-glucose (R02328, EC 2.7.7.24). Catalysed by glucose-1-phosphate thymidylyltransferase: rfbA (BE0216_08305).
2. dTDP-glucose <=> dTDP-4-oxo-6-deoxy-D-glucose. dTDP-glucose <=> dTDP-4-oxo-6-deoxy-D-glucose + H2O (R06513, EC 4.2.1.46). Catalysed by dTDP-glucose 4,6-dehydratase: rfbB (BE0216_08275).
3. dTDP-4-oxo-6-deoxy-D-glucose <=> dTDP-4-dehydro-beta-L-rhamnose (R06514, EC 5.1.3.13). Catalysed by dTDP-4-dehydrorhamnose 3,5-epimerase/reductase: BE0216_08280.
4. dTDP-4-dehydro-beta-L-rhamnose <=> dTDP-L-rhamnose. dTDP-L-rhamnose + NADP+ <=> dTDP-4-dehydro-beta-L-rhamnose + NADPH + H+ (R02777, EC 1.1.1.133). Catalysed by dTDP-4-dehydrorhamnose 3,5-epimerase/reductase: BE0216_08280.

## Serine biosynthesis, glycerate-3P => serine (module M00020, complete in this genome)
1. 3-Phospho-D-glycerate <=> 3-Phosphonooxypyruvate. 3-Phospho-D-glycerate + NAD+ <=> 3-Phosphonooxypyruvate + NADH + H+ (R01513, EC 1.1.1.95). Catalysed by D-3-phosphoglycerate dehydrogenase / 2-oxoglutarate reductase: serA (BE0216_11245).
2. 3-Phosphonooxypyruvate <=> O-Phospho-L-serine. O-Phospho-L-serine + 2-Oxoglutarate <=> 3-Phosphonooxypyruvate + L-Glutamate (R04173, EC 2.6.1.52). Catalysed by phosphoserine aminotransferase: BE0216_04880.
3. O-Phospho-L-serine <=> L-Serine. O-Phospho-L-serine + H2O <=> L-Serine + Orthophosphate (R00582, EC 3.1.3.3). Catalysed by phosphoserine phosphatase: serB (BE0216_03545).

## Proline biosynthesis, glutamate => proline (module M00015, complete in this genome)
1. L-Glutamate <=> L-Glutamyl 5-phosphate. ATP + L-Glutamate <=> ADP + L-Glutamyl 5-phosphate (R00239, EC 2.7.2.11). Catalysed by glutamate 5-kinase: BE0216_08910.
2. L-Glutamyl 5-phosphate <=> L-Glutamate 5-semialdehyde. L-Glutamate 5-semialdehyde + Orthophosphate + NADP+ <=> L-Glutamyl 5-phosphate + NADPH + H+ (R03313, EC 1.2.1.41). Catalysed by glutamate-5-semialdehyde dehydrogenase: BE0216_02935.
3. L-Glutamate 5-semialdehyde <=> (S)-1-Pyrroline-5-carboxylate. L-Glutamate 5-semialdehyde <=> (S)-1-Pyrroline-5-carboxylate + H2O (R03314). Non-enzymatic.
4. (S)-1-Pyrroline-5-carboxylate <=> L-Proline. L-Proline + NADP+ <=> (S)-1-Pyrroline-5-carboxylate + NADPH + H+ (R01251, EC 1.5.1.2). Catalysed by pyrroline-5-carboxylate reductase: proC (BE0216_00740).

## Pentose phosphate pathway, archaea, fructose-6P => ribose-5P (module M00580, complete in this genome)
1. D-Fructose 6-phosphate <=> D-arabino-Hex-3-ulose 6-phosphate. D-arabino-Hex-3-ulose 6-phosphate <=> D-Fructose 6-phosphate (R05339, EC 5.3.1.27). Catalysed by 6-phospho-3-hexuloisomerase: BE0216_00790, hxlB (BE0216_04555).
2. D-arabino-Hex-3-ulose 6-phosphate <=> D-Ribulose 5-phosphate. D-Ribulose 5-phosphate + Formaldehyde <=> D-arabino-Hex-3-ulose 6-phosphate (R05338, EC 4.1.2.43). Catalysed by 3-hexulose-6-phosphate synthase: BE0216_04560.
3. D-Ribulose 5-phosphate <=> D-Ribose 5-phosphate. Reaction R01056 (rpiA), as in step 5 of module M00004.

## Arginine biosynthesis, ornithine => arginine (module M00844, complete in this genome)
1. Carbamoyl phosphate + L-Ornithine <=> L-Citrulline. Carbamoyl phosphate + L-Ornithine <=> Orthophosphate + L-Citrulline (R01398, EC 2.1.3.3). Catalysed by ornithine carbamoyltransferase: argF (BE0216_03055).
2. L-Citrulline + L-Aspartate <=> N-(L-Arginino)succinate. ATP + L-Citrulline + L-Aspartate <=> AMP + Diphosphate + N-(L-Arginino)succinate (R01954, EC 6.3.4.5). Catalysed by argininosuccinate synthase: BE0216_03045.
3. N-(L-Arginino)succinate <=> L-Arginine + Fumarate. N-(L-Arginino)succinate <=> Fumarate + L-Arginine (R01086, EC 4.3.2.1). Catalysed by argininosuccinate lyase: argH (BE0216_03040).

## Phosphate acetyltransferase-acetate kinase pathway, acetyl-CoA => acetate (module M00579, complete in this genome)
1. Acetyl-CoA <=> Acetyl phosphate. Acetyl-CoA + Orthophosphate <=> CoA + Acetyl phosphate (R00230, EC 2.3.1.8). Catalysed by phosphate acetyltransferase: pta (BE0216_02355).
2. Acetyl phosphate <=> Acetate. ATP + Acetate <=> ADP + Acetyl phosphate (R00315, EC 2.7.2.1). Catalysed by acetate kinase: BE0216_02360.

## Glycogen degradation, glycogen => glucose-6P (module M00855, complete in this genome)
1. Starch <=> D-Glucose 1-phosphate. Starch + Orthophosphate <=> Amylose + D-Glucose 1-phosphate (R02111, EC 2.4.1.1). Catalysed by glycogen phosphorylase: BE0216_07300; 4-alpha-glucanotransferase: malQ (BE0216_05400), malQ (BE0216_08010); pullulanase: pulA (BE0216_08020).
2. D-Glucose 1-phosphate <=> D-Glucose 6-phosphate (R08639, EC 5.4.2.2). Catalysed by phosphoglucomutase: BE0216_05030.

## Citrate cycle (TCA cycle, Krebs cycle) (module M00009, partly present)
1. Acetyl-CoA + Oxaloacetate <=> Citrate. Reaction R00351 (BE0216_10315), as in step 1 of module M00010.
2. Citrate <=> Isocitrate. Reaction R01325 (acnA), as in step 2 of module M00010. Then: Reaction R01900 (acnA), as in step 2 of module M00010. Alternatively: Reaction R01324 (acnA), as in step 2 of module M00010.
3. Isocitrate <=> 2-Oxoglutarate. Reaction R01899 (BE0216_02100), as in step 3 of module M00010. Then: Reaction R00268 (BE0216_02100), as in step 3 of module M00010. Alternatively: Reaction R00267 (BE0216_02100), as in step 3 of module M00010.
4. 2-Oxoglutarate + Enzyme N6-(lipoyl)lysine => [Dihydrolipoyllysine-residue succinyltransferase] S-succinyldihydrolipoyllysine. Reaction R00621 then R03316 or R01700. No gene is listed for this step.
5. [Dihydrolipoyllysine-residue succinyltransferase] S-succinyldihydrolipoyllysine => Succinyl-CoA + Enzyme N6-(dihydrolipoyl)lysine. Reaction R02570. No gene is listed for this step.
6. Enzyme N6-(dihydrolipoyl)lysine <=> Enzyme N6-(lipoyl)lysine. Enzyme N6-(dihydrolipoyl)lysine + NAD+ <=> Enzyme N6-(lipoyl)lysine + NADH + H+ (R07618, EC 1.8.1.4). Catalysed by dihydrolipoyl dehydrogenase: lpdA (BE0216_03160).
7. Succinyl-CoA <=> Succinate. ATP + Succinate + CoA <=> ADP + Orthophosphate + Succinyl-CoA (R00405, EC 6.2.1.5). Catalysed by succinyl-CoA synthetase alpha subunit: sucD (BE0216_01780); succinyl-CoA synthetase beta subunit: sucC (BE0216_01775).
8. Succinate <=> Fumarate. Quinone + Succinate <=> Hydroquinone + Fumarate (R02164, EC 1.3.5.1). Catalysed by succinate dehydrogenase flavoprotein subunit: BE0216_00680; succinate dehydrogenase iron-sulfur subunit: BE0216_00675.
9. Fumarate <=> (S)-Malate. Reaction R01082. No gene is listed for this step.
10. (S)-Malate <=> Oxaloacetate. Reaction R00342 or R00361. No gene is listed for this step.

## Reductive pentose phosphate cycle (Calvin cycle) (module M00165, partly present)
1. CO2 + D-Ribulose 1,5-bisphosphate <=> 3-Phospho-D-glycerate. Reaction R00024. No gene is listed for this step.
2. 3-Phospho-D-glycerate <=> 3-Phospho-D-glyceroyl phosphate. Reaction R01512 (BE0216_01555), as in step 3 of module M00002.
3. 3-Phospho-D-glyceroyl phosphate <=> D-Glyceraldehyde 3-phosphate. Reaction R01061 (gap), as in step 2 of module M00002.
4. D-Glyceraldehyde 3-phosphate <=> Glycerone phosphate. Reaction R01015 (BE0216_01560), as in step 1 of module M00002.
5. D-Glyceraldehyde 3-phosphate + Glycerone phosphate <=> D-Fructose 1,6-bisphosphate. D-Fructose 1,6-bisphosphate <=> Glycerone phosphate + D-Glyceraldehyde 3-phosphate (R01068, EC 4.1.2.13). Catalysed by fructose-bisphosphate aldolase, class II: fbaA (BE0216_06890).
6. D-Fructose 1,6-bisphosphate <=> D-Fructose 6-phosphate. Reaction R00762. No gene is listed for this step.
7. D-Fructose 6-phosphate + D-Glyceraldehyde 3-phosphate <=> D-Erythrose 4-phosphate + D-Xylulose 5-phosphate. Reaction R01067 (BE0216_01600), as in step 8 of module M00004.
8. D-Erythrose 4-phosphate + Glycerone phosphate <=> Sedoheptulose 1,7-bisphosphate. Sedoheptulose 1,7-bisphosphate <=> Glycerone phosphate + D-Erythrose 4-phosphate (R01829, EC 4.1.2.13). Catalysed by fructose-bisphosphate aldolase, class II: fbaA.
9. From the product of step 7: D-Erythrose 4-phosphate + D-Fructose 6-phosphate <=> Sedoheptulose 7-phosphate + D-Glyceraldehyde 3-phosphate. Reaction R08575 (tal), as in step 7 of module M00004.
10. From the product of step 8: Sedoheptulose 1,7-bisphosphate <=> Sedoheptulose 7-phosphate. Reaction R01845. No gene is listed for this step.
11. Sedoheptulose 7-phosphate + D-Glyceraldehyde 3-phosphate <=> D-Ribose 5-phosphate + D-Xylulose 5-phosphate. Reaction R01641 (BE0216_01600), as in step 6 of module M00004.
12. D-Ribose 5-phosphate <=> D-Ribulose 5-phosphate. Reaction R01056 (rpiA), as in step 5 of module M00004.
13. From the product of step 11: D-Xylulose 5-phosphate <=> D-Ribulose 5-phosphate. Reaction R01529 (rpe), as in step 4 of module M00004.
14. D-Ribulose 5-phosphate <=> D-Ribulose 1,5-bisphosphate. Reaction R01523. No gene is listed for this step.

## Histidine biosynthesis, PRPP => histidine (module M00026, partly present)
1. 5-Phospho-alpha-D-ribose 1-diphosphate <=> 1-(5-Phospho-D-ribosyl)-ATP. 1-(5-Phospho-D-ribosyl)-ATP + Diphosphate <=> ATP + 5-Phospho-alpha-D-ribose 1-diphosphate (R01071, EC 2.4.2.17). Catalysed by ATP phosphoribosyltransferase: BE0216_01890.
2. 1-(5-Phospho-D-ribosyl)-ATP <=> Phosphoribosyl-AMP. 1-(5-Phospho-D-ribosyl)-ATP + H2O <=> Phosphoribosyl-AMP + Diphosphate (R04035, EC 3.6.1.31). Catalysed by phosphoribosyl-ATP pyrophosphohydrolase: BE0216_01895.
3. Phosphoribosyl-AMP <=> 5-(5-Phospho-D-ribosylaminoformimino)-1-(5-phosphoribosyl)-imidazole-4-carboxamide. Phosphoribosyl-AMP + H2O <=> 5-(5-Phospho-D-ribosylaminoformimino)-1-(5-phosphoribosyl)-imidazole-4-carboxamide (R04037, EC 3.5.4.19). Catalysed by phosphoribosyl-AMP cyclohydrolase: hisI (BE0216_01955).
4. 5-(5-Phospho-D-ribosylaminoformimino)-1-(5-phosphoribosyl)-imidazole-4-carboxamide <=> N-(5'-Phospho-D-1'-ribulosylformimino)-5-amino-1-(5''-phospho-D-ribosyl)-4-imidazolecarboxamide (R04640, EC 5.3.1.16). Catalysed by phosphoribosyl isomerase A: priA (BE0216_11150).
5. N-(5'-Phospho-D-1'-ribulosylformimino)-5-amino-1-(5''-phospho-D-ribosyl)-4-imidazolecarboxamide <=> D-erythro-1-(Imidazol-4-yl)glycerol 3-phosphate. N-(5'-Phospho-D-1'-ribulosylformimino)-5-amino-1-(5''-phospho-D-ribosyl)-4-imidazolecarboxamide + L-Glutamine <=> D-erythro-1-(Imidazol-4-yl)glycerol 3-phosphate + 1-(5'-Phosphoribosyl)-5-amino-4-imidazolecarboxamide + L-Glutamate (R04558, EC 4.3.2.10). Catalysed by imidazole glycerol-phosphate synthase subunit HisF: hisF (BE0216_01960); imidazole glycerol-phosphate synthase subunit HisH: hisH (BE0216_11145).
6. D-erythro-1-(Imidazol-4-yl)glycerol 3-phosphate <=> 3-(Imidazol-4-yl)-2-oxopropyl phosphate. D-erythro-1-(Imidazol-4-yl)glycerol 3-phosphate <=> 3-(Imidazol-4-yl)-2-oxopropyl phosphate + H2O (R03457, EC 4.2.1.19). Catalysed by imidazoleglycerol-phosphate dehydratase: hisB (BE0216_11135).
7. 3-(Imidazol-4-yl)-2-oxopropyl phosphate <=> L-Histidinol phosphate. L-Histidinol phosphate + 2-Oxoglutarate <=> 3-(Imidazol-4-yl)-2-oxopropyl phosphate + L-Glutamate (R03243, EC 2.6.1.9). Catalysed by histidinol-phosphate aminotransferase: BE0216_05480, BE0216_11130.
8. L-Histidinol phosphate <=> L-Histidinol. Reaction R03013. No gene is listed for this step.
9. L-Histidinol <=> L-Histidinal. L-Histidinol + NAD+ <=> L-Histidinal + NADH + H+ (R03012, EC 1.1.1.23). Catalysed by histidinol dehydrogenase: hisD (BE0216_11125).
10. L-Histidinal <=> L-Histidine. L-Histidinal + H2O + NAD+ <=> L-Histidine + NADH + H+ (R01163, EC 1.1.1.23). Catalysed by histidinol dehydrogenase: hisD.

## C5 isoprenoid biosynthesis, non-mevalonate pathway (module M00096, partly present)
1. D-Glyceraldehyde 3-phosphate + Pyruvate <=> 1-Deoxy-D-xylulose 5-phosphate. Pyruvate + D-Glyceraldehyde 3-phosphate <=> 1-Deoxy-D-xylulose 5-phosphate + CO2 (R05636, EC 2.2.1.7). Catalysed by 1-deoxy-D-xylulose-5-phosphate synthase: BE0216_00875, BE0216_04275.
2. 1-Deoxy-D-xylulose 5-phosphate <=> 2-C-Methyl-D-erythritol 4-phosphate. 2-C-Methyl-D-erythritol 4-phosphate + NADP+ <=> 1-Deoxy-D-xylulose 5-phosphate + NADPH + H+ (R05688, EC 1.1.1.267). Catalysed by 1-deoxy-D-xylulose-5-phosphate reductoisomerase: BE0216_10990.
3. 2-C-Methyl-D-erythritol 4-phosphate <=> 4-(Cytidine 5'-diphospho)-2-C-methyl-D-erythritol. 2-C-Methyl-D-erythritol 4-phosphate + CTP <=> 4-(Cytidine 5'-diphospho)-2-C-methyl-D-erythritol + Diphosphate (R05633, EC 2.7.7.60). Catalysed by 2-C-methyl-D-erythritol 4-phosphate cytidylyltransferase: BE0216_05750.
4. 4-(Cytidine 5'-diphospho)-2-C-methyl-D-erythritol <=> 2-Phospho-4-(cytidine 5'-diphospho)-2-C-methyl-D-erythritol. 4-(Cytidine 5'-diphospho)-2-C-methyl-D-erythritol + ATP <=> 2-Phospho-4-(cytidine 5'-diphospho)-2-C-methyl-D-erythritol + ADP (R05634, EC 2.7.1.148). Catalysed by 4-diphosphocytidyl-2-C-methyl-D-erythritol kinase: BE0216_07695.
5. 2-Phospho-4-(cytidine 5'-diphospho)-2-C-methyl-D-erythritol <=> 2-C-Methyl-D-erythritol 2,4-cyclodiphosphate. 2-Phospho-4-(cytidine 5'-diphospho)-2-C-methyl-D-erythritol <=> 2-C-Methyl-D-erythritol 2,4-cyclodiphosphate + CMP (R05637, EC 4.6.1.12). Catalysed by 2-C-methyl-D-erythritol 2,4-cyclodiphosphate synthase: BE0216_02665.
6. 2-C-Methyl-D-erythritol 2,4-cyclodiphosphate <=> 1-Hydroxy-2-methyl-2-butenyl 4-diphosphate. 2-C-Methyl-D-erythritol 2,4-cyclodiphosphate + 2 Reduced ferredoxin <=> 1-Hydroxy-2-methyl-2-butenyl 4-diphosphate + H2O + 2 Oxidized ferredoxin (R08689, EC 1.17.7.1). Catalysed by (E)-4-hydroxy-3-methylbut-2-enyl-diphosphate synthase: ispG (BE0216_10995). Alternatively: 1-Hydroxy-2-methyl-2-butenyl 4-diphosphate + H2O + Oxidized flavodoxin <=> 2-C-Methyl-D-erythritol 2,4-cyclodiphosphate + Reduced flavodoxin (R10859, EC 1.17.7.3). Catalysed by (E)-4-hydroxy-3-methylbut-2-enyl-diphosphate synthase: ispG.
7. 1-Hydroxy-2-methyl-2-butenyl 4-diphosphate <=> Isopentenyl diphosphate. 1-Hydroxy-2-methyl-2-butenyl 4-diphosphate + 2 Reduced ferredoxin + 2 H+ <=> Isopentenyl diphosphate + 2 Oxidized ferredoxin + H2O (R05884, EC 1.17.7.4). Catalysed by 4-hydroxy-3-methylbut-2-en-1-yl diphosphate reductase: BE0216_11455.
8. Isopentenyl diphosphate <=> Dimethylallyl diphosphate. Reaction R01123. No gene is listed for this step.

## Shikimate pathway, phosphoenolpyruvate + erythrose-4P => chorismate (module M00022, partly present)
1. Phosphoenolpyruvate + D-Erythrose 4-phosphate <=> 2-Dehydro-3-deoxy-D-arabino-heptonate 7-phosphate. Phosphoenolpyruvate + D-Erythrose 4-phosphate + H2O <=> 2-Dehydro-3-deoxy-D-arabino-heptonate 7-phosphate + Orthophosphate (R01826, EC 2.5.1.54). Catalysed by 3-deoxy-7-phosphoheptulonate synthase: BE0216_05670, BE0216_05675.
2. 2-Dehydro-3-deoxy-D-arabino-heptonate 7-phosphate <=> 3-Dehydroquinate. 2-Dehydro-3-deoxy-D-arabino-heptonate 7-phosphate <=> 3-Dehydroquinate + Orthophosphate (R03083, EC 4.2.3.4). Catalysed by shikimate kinase / 3-dehydroquinate synthase: BE0216_01090.
3. 3-Dehydroquinate <=> 3-Dehydroshikimate. 3-Dehydroquinate <=> 3-Dehydroshikimate + H2O (R03084, EC 4.2.1.10). Catalysed by 3-dehydroquinate dehydratase II: BE0216_01095.
4. 3-Dehydroshikimate <=> Shikimate. Reaction R02413. No gene is listed for this step.
5. Shikimate <=> Shikimate 3-phosphate. ATP + Shikimate <=> ADP + Shikimate 3-phosphate (R02412, EC 2.7.1.71). Catalysed by shikimate kinase / 3-dehydroquinate synthase: BE0216_01090.
6. Shikimate 3-phosphate <=> 5-O-(1-Carboxyvinyl)-3-phosphoshikimate. Phosphoenolpyruvate + Shikimate 3-phosphate <=> Orthophosphate + 5-O-(1-Carboxyvinyl)-3-phosphoshikimate (R03460, EC 2.5.1.19). Catalysed by 3-phosphoshikimate 1-carboxyvinyltransferase: aroA (BE0216_02365).
7. 5-O-(1-Carboxyvinyl)-3-phosphoshikimate <=> Chorismate. 5-O-(1-Carboxyvinyl)-3-phosphoshikimate <=> Chorismate + Orthophosphate (R01714, EC 4.2.3.5). Catalysed by chorismate synthase: aroC (BE0216_01085).

## Guanine ribonucleotide biosynthesis, IMP => GDP,GTP (module M00050, partly present)
1. IMP <=> Xanthosine 5'-phosphate. IMP + NAD+ + H2O <=> Xanthosine 5'-phosphate + NADH + H+ (R01130, EC 1.1.1.205). Catalysed by IMP dehydrogenase: BE0216_02095, guaB (BE0216_10255).
2. Xanthosine 5'-phosphate <=> GMP. ATP + Xanthosine 5'-phosphate + Ammonia <=> AMP + Diphosphate + GMP (R01230, EC 6.3.5.2). Catalysed by GMP synthase (glutamine-hydrolysing): guaA (BE0216_02345), BE0216_09200. Alternatively: ATP + Xanthosine 5'-phosphate + L-Glutamine + H2O <=> AMP + Diphosphate + GMP + L-Glutamate (R01231, EC 6.3.5.2). Catalysed by GMP synthase (glutamine-hydrolysing): guaA, BE0216_09200.
3. GMP <=> GDP. ATP + GMP <=> ADP + GDP (R00332, EC 2.7.4.8). Catalysed by guanylate kinase: gmk (BE0216_03585).
4. GDP <=> GTP. Reaction R00330. No gene is listed for this step.

## Deoxyribonucleotide biosynthesis, ADP/GDP/CDP/UDP => dATP/dGTP/dCTP/dUTP (module M00053, partly present)
1. ADP <=> dADP. dADP + Thioredoxin disulfide + H2O <=> Thioredoxin + ADP (R02017, EC 1.17.4.1). Catalysed by ribonucleoside-diphosphate reductase alpha chain: nrdE (BE0216_08705); ribonucleoside-diphosphate reductase beta chain: nrdF (BE0216_08700).
2. dADP <=> dATP. Reaction R01137. No gene is listed for this step.
3. New starting compound: GDP <=> dGDP. dGDP + Thioredoxin disulfide + H2O <=> GDP + Thioredoxin (R02019, EC 1.17.4.1). Catalysed by ribonucleoside-diphosphate reductase alpha chain: nrdE; ribonucleoside-diphosphate reductase beta chain: nrdF.
4. dGDP <=> dGTP. Reaction R01857. No gene is listed for this step.
5. New starting compound: CDP <=> dCDP. dCDP + Thioredoxin disulfide + H2O <=> Thioredoxin + CDP (R02024, EC 1.17.4.1). Catalysed by ribonucleoside-diphosphate reductase alpha chain: nrdE; ribonucleoside-diphosphate reductase beta chain: nrdF.
6. dCDP <=> dCTP. Reaction R02326. No gene is listed for this step.
7. New starting compound: UDP <=> dUDP. dUDP + Thioredoxin disulfide + H2O <=> Thioredoxin + UDP (R02018, EC 1.17.4.1). Catalysed by ribonucleoside-diphosphate reductase alpha chain: nrdE; ribonucleoside-diphosphate reductase beta chain: nrdF.
8. dUDP <=> dUTP. Reaction R02331. No gene is listed for this step.

## Fatty acid biosynthesis, initiation (module M00082, partly present)
1. Acetyl-CoA <=> Malonyl-CoA. ATP + Acetyl-CoA + HCO3- <=> ADP + Orthophosphate + Malonyl-CoA (R00742, EC 6.4.1.2). Catalysed by acetyl-CoA/propionyl-CoA/long-chain acyl-CoA carboxylase, biotin carboxylase, biotin carboxyl carrier protein: BE0216_08960.
2. Malonyl-CoA <=> Malonyl-[acyl-carrier protein]. Malonyl-CoA + Acyl-carrier protein <=> CoA + Malonyl-[acyl-carrier protein] (R01626, EC 2.3.1.-). Catalysed by fatty acid synthase, bacteria type: BE0216_08970.
3. From the substrate of step 1: Acetyl-CoA <=> Acetyl-[acyl-carrier protein]. Acetyl-CoA + Acyl-carrier protein <=> CoA + Acetyl-[acyl-carrier protein] (R01624, EC 2.3.1.-). Catalysed by fatty acid synthase, bacteria type: BE0216_08970.
4. Acetyl-[acyl-carrier protein] + Malonyl-[acyl-carrier protein] <=> Acetoacetyl-[acp]. Reaction R04355 (BE0216_08970), as in step 1 of module M00083.

## Pyrimidine deoxyribonucleotide biosynthesis, UDP => dTTP (module M00938, partly present)
1. UDP <=> dUDP. Reaction R02018 (nrdE, nrdF), as in step 7 of module M00053.
2. dUDP <=> dUTP. Reaction R02331. No gene is listed for this step.
3. dUTP <=> dUMP. dUTP + H2O <=> dUMP + Diphosphate (R02100, EC 3.6.1.23). Catalysed by dUTP diphosphatase: dut (BE0216_00205).
4. dUMP <=> dTMP. dUMP + 5,10-Methylenetetrahydrofolate <=> Dihydrofolate + dTMP (R02101, EC 2.1.1.45). Catalysed by thymidylate synthase: BE0216_04850.
5. dTMP <=> dTDP. ATP + dTMP <=> ADP + dTDP (R02094, EC 2.7.4.9). Catalysed by dTMP kinase: tmk (BE0216_08600).
6. dTDP <=> dTTP. Reaction R02093. No gene is listed for this step.

## Adenine ribonucleotide degradation, AMP => Urate (module M00958, partly present)
1. AMP <=> IMP. Reaction R00181. No gene is listed for this step.
2. IMP <=> Inosine. IMP + H2O <=> Inosine + Orthophosphate (R01126, EC 3.1.3.5). Catalysed by 5'-nucleotidase: BE0216_03285.
3. From the substrate of step 1: AMP <=> Adenosine. AMP + H2O <=> Adenosine + Orthophosphate (R00183, EC 3.1.3.5). Catalysed by 5'-nucleotidase: BE0216_03285.
4. Adenosine <=> Inosine. Adenosine + H2O <=> Inosine + Ammonia (R01560, EC 3.5.4.4). Catalysed by purine-nucleoside/S-methyl-5'-thioadenosine phosphorylase / adenosine deaminase: BE0216_05755.
5. Inosine <=> Hypoxanthine. Inosine + Orthophosphate <=> Hypoxanthine + alpha-D-Ribose 1-phosphate (R01863, EC 2.4.2.1). Catalysed by purine-nucleoside/S-methyl-5'-thioadenosine phosphorylase / adenosine deaminase: BE0216_05755.
6. Hypoxanthine <=> Xanthine. Reaction R01768 or R01769. No gene is listed for this step.
7. Xanthine <=> Urate. Reaction R02103 or R02107. No gene is listed for this step.

## Phenylalanine biosynthesis, chorismate => phenylpyruvate => phenylalanine (module M00024, partly present)
1. Chorismate <=> Prephenate (R01715, EC 5.4.99.5). Catalysed by chorismate mutase: BE0216_06065; chorismate mutase / prephenate dehydratase: BE0216_11545.
2. Prephenate <=> Phenylpyruvate. Prephenate <=> Phenylpyruvate + H2O + CO2 (R01373, EC 4.2.1.51). Catalysed by chorismate mutase / prephenate dehydratase: BE0216_11545.
3. Phenylpyruvate <=> L-Phenylalanine. L-Phenylalanine + 2-Oxoglutarate <=> Phenylpyruvate + L-Glutamate (R00694, EC 2.6.1.1, 2.6.1.9). Catalysed by aspartate aminotransferase: BE0216_08915; histidinol-phosphate aminotransferase: BE0216_05480, BE0216_11130.

## Tyrosine biosynthesis, chorismate => HPP => tyrosine (module M00025, partly present)
1. Chorismate <=> Prephenate. Reaction R01715 (BE0216_06065, BE0216_11545), as in step 1 of module M00024.
2. Prephenate <=> 3-(4-Hydroxyphenyl)pyruvate. Prephenate + NAD+ <=> 3-(4-Hydroxyphenyl)pyruvate + CO2 + NADH + H+ (R01728, EC 1.3.1.12). Catalysed by prephenate dehydrogenase: BE0216_11550.
3. 3-(4-Hydroxyphenyl)pyruvate <=> L-Tyrosine. L-Tyrosine + 2-Oxoglutarate <=> 3-(4-Hydroxyphenyl)pyruvate + L-Glutamate (R00734, EC 2.6.1.1, 2.6.1.9). Catalysed by aspartate aminotransferase: BE0216_08915; histidinol-phosphate aminotransferase: BE0216_05480, BE0216_11130.

## C10-C20 isoprenoid biosynthesis, bacteria (module M00364, partly present)
1. Dimethylallyl diphosphate + Isopentenyl diphosphate <=> Geranyl diphosphate. Dimethylallyl diphosphate + Isopentenyl diphosphate <=> Diphosphate + Geranyl diphosphate (R01658, EC 2.5.1.1). Catalysed by geranylgeranyl diphosphate synthase, type I: BE0216_00135.
2. Geranyl diphosphate + Isopentenyl diphosphate <=> trans,trans-Farnesyl diphosphate. Geranyl diphosphate + Isopentenyl diphosphate <=> Diphosphate + trans,trans-Farnesyl diphosphate (R02003, EC 2.5.1.10). Catalysed by geranylgeranyl diphosphate synthase, type I: BE0216_00135.
3. trans,trans-Farnesyl diphosphate + Isopentenyl diphosphate <=> Geranylgeranyl diphosphate. trans,trans-Farnesyl diphosphate + Isopentenyl diphosphate <=> Diphosphate + Geranylgeranyl diphosphate (R02061, EC 2.5.1.29). Catalysed by geranylgeranyl diphosphate synthase, type I: BE0216_00135.

## Adenine ribonucleotide biosynthesis, IMP => ADP,ATP (module M00049, partly present)
1. IMP <=> N6-(1,2-Dicarboxyethyl)-AMP. GTP + IMP + L-Aspartate <=> GDP + Orthophosphate + N6-(1,2-Dicarboxyethyl)-AMP (R01135, EC 6.3.4.4). Catalysed by adenylosuccinate synthase: BE0216_06885.
2. N6-(1,2-Dicarboxyethyl)-AMP <=> AMP. N6-(1,2-Dicarboxyethyl)-AMP <=> Fumarate + AMP (R01083, EC 4.3.2.2). Catalysed by adenylosuccinate lyase: purB.
3. AMP <=> ADP. ATP + AMP <=> 2 ADP (R00127, EC 2.7.4.3). Catalysed by adenylate kinase: BE0216_05215.
4. ADP <=> ATP. Reaction R00331. No gene is listed for this step.

## Pyrimidine ribonucleotide biosynthesis, UMP => UDP/UTP,CDP/CTP (module M00052, partly present)
1. UMP <=> UDP. ATP + UMP <=> ADP + UDP (R00158, EC 2.7.4.22). Catalysed by uridylate kinase: BE0216_02000.
2. UDP <=> UTP. Reaction R00156. No gene is listed for this step.
3. UTP <=> CTP. ATP + UTP + Ammonia <=> ADP + Orthophosphate + CTP (R00571, EC 6.3.4.2). Catalysed by CTP synthase: BE0216_01100. Alternatively: ATP + UTP + L-Glutamine + H2O <=> ADP + Orthophosphate + CTP + L-Glutamate (R00573, EC 6.3.4.2). Catalysed by CTP synthase: BE0216_01100.
4. CTP <=> CDP. Reaction R00570. No gene is listed for this step.

## Coenzyme A biosynthesis, pantothenate => CoA (module M00120, partly present)
1. Pantothenate <=> D-4'-Phosphopantothenate. ATP + Pantothenate <=> ADP + D-4'-Phosphopantothenate (R03018, EC 2.7.1.33). Catalysed by type III pantothenate kinase: BE0216_04655.
2. D-4'-Phosphopantothenate <=> (R)-4'-Phosphopantothenoyl-L-cysteine. Reaction R04230 or R04231. No gene is listed for this step.
3. (R)-4'-Phosphopantothenoyl-L-cysteine <=> Pantetheine 4'-phosphate. Reaction R03269. No gene is listed for this step.
4. Pantetheine 4'-phosphate <=> Dephospho-CoA. ATP + Pantetheine 4'-phosphate <=> Diphosphate + Dephospho-CoA (R03035, EC 2.7.7.3). Catalysed by pantetheine-phosphate adenylyltransferase: coaD (BE0216_09290).
5. Dephospho-CoA <=> CoA. ATP + Dephospho-CoA <=> ADP + CoA (R00130, EC 2.7.1.24). Catalysed by dephospho-CoA kinase: BE0216_02635.

## Isoleucine biosynthesis, pyruvate => 2-oxobutanoate (module M00535, partly present)
1. Pyruvate <=> (R)-2-Methylmalate. Reaction R07399. No gene is listed for this step.
2. (R)-2-Methylmalate <=> 2-Methylmaleate. (R)-2-Methylmalate <=> 2-Methylmaleate + H2O (R03896, EC 4.2.1.35). Catalysed by 3-isopropylmalate/(R)-2-methylmalate dehydratase large subunit: leuC; 3-isopropylmalate/(R)-2-methylmalate dehydratase small subunit: leuD.
3. 2-Methylmaleate <=> D-erythro-3-Methylmalate. 2-Methylmaleate + H2O <=> D-erythro-3-Methylmalate (R03898, EC 4.2.1.35). Catalysed by 3-isopropylmalate/(R)-2-methylmalate dehydratase large subunit: leuC; 3-isopropylmalate/(R)-2-methylmalate dehydratase small subunit: leuD.
4. D-erythro-3-Methylmalate <=> 2-Oxobutanoate. 2-Oxobutanoate + CO2 + NADH + H+ <=> D-erythro-3-Methylmalate + NAD+ (R00994, EC 1.1.1.85). Catalysed by 3-isopropylmalate dehydrogenase: BE0216_09930.

## Trehalose biosynthesis, D-glucose-1P => trehalose (module M00565, partly present)
1. D-Glucose 1-phosphate <=> ADP-glucose. ATP + D-Glucose 1-phosphate <=> Diphosphate + ADP-glucose (R00948, EC 2.7.7.27). Catalysed by glucose-1-phosphate adenylyltransferase: glgC (BE0216_01160).
2. ADP-glucose <=> Amylose. Reaction R02421. No gene is listed for this step.
3. Amylose <=> Starch (R02110, EC 2.4.1.18). Catalysed by 1,4-alpha-glucan branching enzyme: glgB (BE0216_02675).
4. Starch <=> Maltodextrin. Starch + n H2O <=> (n+1) Maltodextrin (R11261, EC 3.2.1.68). Catalysed by isoamylase: glgX (BE0216_02390), glgX (BE0216_05385).
5. Maltodextrin <=> 1-alpha-D-[(1->4)-alpha-D-Glucosyl](n-1)-alpha-D-glucopyranoside. Reaction R01824. No gene is listed for this step.
6. 1-alpha-D-[(1->4)-alpha-D-Glucosyl](n-1)-alpha-D-glucopyranoside <=> alpha,alpha-Trehalose. Reaction R11256. No gene is listed for this step.

## Cysteine biosynthesis, methionine => cysteine (module M00609, partly present)
1. L-Methionine <=> S-Adenosyl-L-methionine. Reaction R00177 (BE0216_03565), as in step 1 of module M00035.
2. S-Adenosyl-L-methionine <=> S-Adenosyl-L-homocysteine. Reaction R10404. No gene is listed for this step.
3. S-Adenosyl-L-homocysteine <=> S-Ribosyl-L-homocysteine. S-Adenosyl-L-homocysteine + H2O <=> S-Ribosyl-L-homocysteine + Adenine (R00194, EC 3.2.2.9). Catalysed by adenosylhomocysteine nucleosidase: mtnN (BE0216_05665).
4. S-Ribosyl-L-homocysteine <=> L-Homocysteine. S-Ribosyl-L-homocysteine <=> (S)-4,5-Dihydroxypentane-2,3-dione + L-Homocysteine (R01291, EC 4.4.1.21). Catalysed by S-ribosylhomocysteine lyase: BE0216_04545.
5. L-Homocysteine <=> L-Cystathionine. Reaction R10305. No gene is listed for this step.
6. L-Cystathionine <=> L-Cysteine. Reaction R01001. No gene is listed for this step.

## Guanine ribonucleotide degradation, GMP => Urate (module M00959, partly present)
1. GMP <=> Guanosine. GMP + H2O <=> Guanosine + Orthophosphate (R01227, EC 3.1.3.5). Catalysed by 5'-nucleotidase: BE0216_03285.
2. Guanosine <=> Guanine. Guanosine + Orthophosphate <=> Guanine + alpha-D-Ribose 1-phosphate (R02147, EC 2.4.2.1). Catalysed by purine-nucleoside/S-methyl-5'-thioadenosine phosphorylase / adenosine deaminase: BE0216_05755.
3. Guanine <=> Xanthine. Guanine + H2O <=> Xanthine + Ammonia (R01676, EC 3.5.4.3). Catalysed by guanine deaminase: BE0216_09520.
4. Xanthine <=> Urate. Reaction R02103 or R02107. No gene is listed for this step.

## Thiamine salvage pathway, HMP/HET => TMP (module M00899, partly present)
1. 5-(2-Hydroxyethyl)-4-methylthiazole <=> 4-Methyl-5-(2-phosphooxyethyl)thiazole. ATP + 5-(2-Hydroxyethyl)-4-methylthiazole <=> ADP + 4-Methyl-5-(2-phosphooxyethyl)thiazole (R04448, EC 2.7.1.50). Catalysed by hydroxyethylthiazole kinase: BE0216_11040.
2. New starting compound: 4-Amino-5-hydroxymethyl-2-methylpyrimidine <=> 4-Amino-2-methyl-5-(phosphooxymethyl)pyrimidine. ATP + 4-Amino-5-hydroxymethyl-2-methylpyrimidine <=> ADP + 4-Amino-2-methyl-5-(phosphooxymethyl)pyrimidine (R03471, EC 2.7.1.49). Catalysed by hydroxymethylpyrimidine/phosphomethylpyrimidine kinase: thiD (BE0216_11030).
3. 4-Amino-2-methyl-5-(phosphooxymethyl)pyrimidine <=> 4-Amino-5-hydroxymethyl-2-methylpyrimidine diphosphate. ATP + 4-Amino-2-methyl-5-(phosphooxymethyl)pyrimidine <=> ADP + 4-Amino-5-hydroxymethyl-2-methylpyrimidine diphosphate (R04509, EC 2.7.4.7). Catalysed by hydroxymethylpyrimidine/phosphomethylpyrimidine kinase: thiD.
4. 4-Amino-5-hydroxymethyl-2-methylpyrimidine diphosphate + 4-Methyl-5-(2-phosphooxyethyl)thiazole <=> Thiamin monophosphate. Reaction R03223. No gene is listed for this step.

## Galactofuranan biosynthesis, decaprenyl phosphate + UDP-GlcNAc (+ dTDP-Rha/UDP-Galf) => GL-5 (module M00888, partly present)
1. Decaprenol phosphate + UDP-N-acetyl-D-glucosamine <=> GlcNAc-pyrophosphoryldecaprenol. UDP-N-acetyl-D-glucosamine + Decaprenol phosphate <=> UMP + GlcNAc-pyrophosphoryldecaprenol (R12075, EC 2.7.8.35). Catalysed by UDP-GlcNAc:undecaprenyl-phosphate/decaprenyl-phosphate GlcNAc-1-phosphate transferase: BE0216_10250.
2. GlcNAc-pyrophosphoryldecaprenol + dTDP-L-rhamnose <=> Rhamnosyl-N-acetyl-glucosaminyl-decaprenyl diphosphate. Reaction R12077. No gene is listed for this step.
3. Rhamnosyl-N-acetyl-glucosaminyl-decaprenyl diphosphate + UDP-alpha-D-galactofuranose <=> Glycolipid 3. UDP-alpha-D-galactofuranose + Rhamnosyl-N-acetyl-glucosaminyl-decaprenyl diphosphate <=> UDP + Glycolipid 3 (R12078, EC 2.4.1.287). Catalysed by rhamnopyranosyl-N-acetylglucosaminyl-diphospho-decaprenol beta-1,3/1,4-galactofuranosyltransferase: BE0216_03235.
4. Glycolipid 3 <=> Glycolipid 4. UDP-alpha-D-galactofuranose + Glycolipid 3 <=> UDP + Glycolipid 4 (R12079, EC 2.4.1.287). Catalysed by rhamnopyranosyl-N-acetylglucosaminyl-diphospho-decaprenol beta-1,3/1,4-galactofuranosyltransferase: BE0216_03235.
5. Glycolipid 4 <=> Glycolipid 5. Reaction R12080. No gene is listed for this step.

## Further reactions
- Propanoyl-CoA <=> (S)-Methylmalonyl-CoA. ATP + Propanoyl-CoA + HCO3- <=> ADP + Orthophosphate + (S)-Methylmalonyl-CoA (R01859, EC 6.4.1.3). Catalysed by propionyl-CoA carboxylase beta subunit: BE0216_08965; acetyl-CoA/propionyl-CoA/long-chain acyl-CoA carboxylase, biotin carboxylase, biotin carboxyl carrier protein: BE0216_08960.
- Acetaldehyde <=> Acetyl-CoA. Acetaldehyde + CoA + NAD+ <=> Acetyl-CoA + NADH + H+ (R00228, EC 1.2.1.10). Catalysed by acetaldehyde dehydrogenase / alcohol dehydrogenase: adhE (BE0216_05330).
- Phosphoenolpyruvate <=> Oxaloacetate. Orthophosphate + Oxaloacetate <=> H2O + Phosphoenolpyruvate + CO2 (R00345, EC 4.1.1.31). Catalysed by phosphoenolpyruvate carboxylase: BE0216_07365.
- 2-Oxoglutarate <=> L-Glutamate. L-Glutamate + NADP+ + H2O <=> 2-Oxoglutarate + Ammonia + NADPH + H+ (R00248, EC 1.4.1.13, 1.4.1.4). Catalysed by glutamate dehydrogenase (NADP+): gdhA (BE0216_07555); glutamate synthase (NADPH) large chain: gltB (BE0216_01320); glutamate synthase (NADPH) small chain: BE0216_01325.
- 7,8-Dihydroneopterin <=> 6-(Hydroxymethyl)-7,8-dihydropterin. 7,8-Dihydroneopterin <=> Glycolaldehyde + 6-(Hydroxymethyl)-7,8-dihydropterin (R03504, EC 4.1.2.25). Catalysed by dihydroneopterin aldolase / 2-amino-4-hydroxy-6-hydroxymethyldihydropteridine diphosphokinase: BE0216_10135.
- 6-(Hydroxymethyl)-7,8-dihydropterin <=> 6-Hydroxymethyl-7,8-dihydropterin diphosphate. ATP + 6-(Hydroxymethyl)-7,8-dihydropterin <=> AMP + 6-Hydroxymethyl-7,8-dihydropterin diphosphate (R03503, EC 2.7.6.3). Catalysed by dihydroneopterin aldolase / 2-amino-4-hydroxy-6-hydroxymethyldihydropteridine diphosphokinase: BE0216_10135.
- Dihydropteroate <=> Dihydrofolate. ATP + Dihydropteroate + L-Glutamate <=> ADP + Orthophosphate + Dihydrofolate (R02237, EC 6.3.2.12, 6.3.2.17). Catalysed by dihydrofolate synthase / folylpolyglutamate synthase: BE0216_11420.
- Dihydrofolate <=> Tetrahydrofolate. Tetrahydrofolate + NAD+ <=> Dihydrofolate + NADH + H+ (R00936, EC 1.5.1.3). Catalysed by dihydrofolate reductase: BE0216_04845.
- Dihydrofolate <=> Tetrahydrofolate. Tetrahydrofolate + NADP+ <=> Dihydrofolate + NADPH + H+ (R00939, EC 1.5.1.3). Catalysed by dihydrofolate reductase: BE0216_04845.
- 5'-Methylthioadenosine <=> 5-Methylthio-D-ribose. 5'-Methylthioadenosine + H2O <=> Adenine + 5-Methylthio-D-ribose (R01401, EC 3.2.2.9). Catalysed by adenosylhomocysteine nucleosidase: mtnN.
